Path2Models BMID000000141842: Peptidoglycan biosynthesis
Organism: Alkaliphilus metalliredigens (strain QYMF)
16 reactions and 34 genes.
The model assigns no subsystems; reactions are grouped by the KEGG pathway of their KEGG reaction, so a group may be only a fragment of its pathway. Arrows are two-way because the pipeline did not curate directions.

1. UDP-N-acetylmuramoyl-L-alanyl-D-glutamyl-meso-2,6-diaminoheptanedioate:D-alanyl-D-alanine ligase(ADP-forming) (MNXR5251_i), EC 6.3.2.10, 6.3.2.15
   H(+) + UDP-N-acetylmuramoyl-L-alanyl-D-glutamyl-6-carboxy-L-lysyl-D-alanyl-D-alanine + ADP + phosphate <-> UDP-N-acetylmuramoyl-L-alanyl-D-gamma-glutamyl-meso-2,6-diaminoheptanedioate(4-) + ATP + D-alanyl-D-alanine  (intracellular)
   Genes: Amet_2883 or Amet_3709 or MetaCyc_GI5P_2930_MONOMER or MetaCyc_GI5P_3763_MONOMER

2. D-alanine:D-alanine ligase (ADP-forming) (MNXR614_i), EC 6.3.2.4
   H(+) + D-alanyl-D-alanine + ADP + phosphate <-> 2 D-alanine zwitterion + ATP  (intracellular)
   Genes: Amet_2954 or Amet_3710 or Amet_4591 or MetaCyc_GI5P_3001_MONOMER or MetaCyc_GI5P_3764_MONOMER or MetaCyc_GI5P_4728_MONOMER

3. UDP-N-acetylmuramoyl-L-alanyl-D-glutamyl-L-lysine:alanyl-D-alanine ligase (ADP-forming) (MNXR56012_i), EC 6.3.2.10
   H(+) + ADP + UDP-N-acetyl-alpha-D-muramoyl-L-alanyl-gamma-D-glutamyl-L-lysyl-D-alanyl-D-alanine + phosphate <-> ATP + D-alanyl-D-alanine + UDP-N-acetylmuramoyl-L-alanyl-D-gamma-glutamyl-L-lysine(3-)  (intracellular)
   Genes: Amet_2883 or Amet_3709

4. UDP-N-acetylmuramoyl-L-alanyl-D-glutamate:L-lysine gamma-ligase (ADP-forming) (MNXR55972_i), EC 6.3.2.7
   H(+) + ADP + UDP-N-acetylmuramoyl-L-alanyl-D-gamma-glutamyl-L-lysine(3-) + phosphate <-> ATP + L-lysinium(1+) + UDP-N-acetylmuramoyl-L-alanyl-D-glutamate(4-)  (intracellular)
   Genes: MetaCyc_GI5P_2931_MONOMER

5. UDP-N-acetylmuramoyl-L-alanyl-D-glutamate:(L)-meso-2,6-diaminoheptanedioate gamma-ligase (ADP-forming) (MNXR5186_i), EC 6.3.2.13
   H(+) + UDP-N-acetylmuramoyl-L-alanyl-D-gamma-glutamyl-meso-2,6-diaminoheptanedioate(4-) + ADP + phosphate <-> ATP + meso-2,6-diaminopimelic acid dizwitterion + UDP-N-acetylmuramoyl-L-alanyl-D-glutamate(4-)  (intracellular)
   Genes: Amet_1618 or Amet_2884 or MetaCyc_GI5P_1642_MONOMER or MetaCyc_GI5P_2931_MONOMER

6. UDP-N-acetylmuramoyl-L-alanine:D-glutamate ligase(ADP-forming) (MNXR5205_i), EC 6.3.2.9
   H(+) + ADP + phosphate + UDP-N-acetylmuramoyl-L-alanyl-D-glutamate(4-) <-> UDP-N-acetylmuramoyl-L-alaninate(3-) + ATP + D-glutamate  (intracellular)
   Genes: Amet_2881 or MetaCyc_GI5P_2928_MONOMER

7. UDP-N-acetylmuramate:L-alanine ligase (ADP-forming) (MNXR55986_i), EC 6.3.2.8
   H(+) + UDP-N-acetylmuramoyl-L-alaninate(3-) + ADP + phosphate <-> ATP + L-alanine zwitterion + UDP-N-acetyl-alpha-D-muramate  (intracellular)
   Genes: Amet_0153 or MetaCyc_GI5P_170_MONOMER

8. UDP-N-acetylmuramate:NADP+ oxidoreductase (MNXR56251_i), EC 1.1.1.158
   H(+) + NADH(2-) + UDP-N-acetyl-3-O-(1-carboxylatovinyl)-alpha-D-glucosamine <-> UDP-N-acetyl-alpha-D-muramate + NAD(+)  (intracellular)
   Genes: Amet_4093

9. UDP-N-acetylmuramate:NADP+ oxidoreductase (MNXR55988_i), EC 1.1.1.158
   H(+) + UDP-N-acetyl-3-O-(1-carboxylatovinyl)-alpha-D-glucosamine + NADPH <-> NADP(+) + UDP-N-acetyl-alpha-D-muramate  (intracellular)
   Genes: Amet_4093 or MetaCyc_GI5P_4147_MONOMER

10. undecaprenyl-diphosphate phosphohydrolase (MNXR56541_i), EC 3.6.1.27
   H2O + Undecaprenyl diphosphate <-> H(+) + ditrans,octacis-undecaprenyl phosphate + phosphate  (intracellular)
   Genes: Amet_4339 or MetaCyc_GI5P_4472_MONOMER

11. UDPMurAc(oyl-L-Ala-D-gamma-Glu-L-Lys-D-Ala-D-Ala):undecaprenyl-phosphate phospho-N-acetylmuramoyl-pentapeptide-transferase (MNXR59903_i), EC 2.7.8.13
   undecaprenyldiphosphonato-N-acetylmuramoyl-L-alanyl-D-gamma-glutamyl-L-lysyl-D-alanyl-D-alanine + UMP(2-) <-> UDP-N-acetyl-alpha-D-muramoyl-L-alanyl-gamma-D-glutamyl-L-lysyl-D-alanyl-D-alanine + ditrans,octacis-undecaprenyl phosphate  (intracellular)
   Genes: Amet_2882

12. UDP-N-acetylmuramoyl-L-alanyl-gamma-D-glutamyl-meso-2,6-diaminopimeloyl-D-alanyl-D-alanine:undecaprenyl-phosphate phospho-N-acetylmuramoyl-pentapeptide-transferase (MNXR36199_i), EC 2.7.8.13
   UDP-N-acetylmuramoyl-L-alanyl-D-glutamyl-6-carboxy-L-lysyl-D-alanyl-D-alanine + ditrans,octacis-undecaprenyl phosphate <-> N-acetylmuramoyl-L-alanyl-D-glutamyl-meso-2,6-diaminopimelyl-D-alanyl-D-alanine-diphosphoundecaprenol + UMP(2-)  (intracellular)
   Genes: Amet_2882 or MetaCyc_GI5P_2929_MONOMER

13. UDP-N-acetyl-D-glucosamine:undecaprenyl-diphospho-N-acetylmuramoyl-L-alanyl-gamma-D-glutamyl-meso-2,6-diaminopimeloyl-D-alanyl-D-alanine 4-beta-N-acetylglucosaminlytransferase (MNXR55985_i), EC 2.4.1.227
   H(+) + N-acetylmuramoyl-L-alanyl-D-glutamyl-meso-2,6-diaminopimelyl-D-alanyl-D-alanine-diphosphoundecaprenyl-N-acetylglucosamine + UDP <-> N-acetylmuramoyl-L-alanyl-D-glutamyl-meso-2,6-diaminopimelyl-D-alanyl-D-alanine-diphosphoundecaprenol + UDP-N-acetyl-alpha-D-glucosamine(2-)  (intracellular)
   Genes: Amet_2879 or MetaCyc_GI5P_2926_MONOMER

14. Phosphoenolpyruvate:UDP-N-acetyl-D-glucosamine 1-carboxyvinyl-transferase (MNXR55980_i), EC 2.5.1.7
   UDP-N-acetyl-alpha-D-glucosamine(2-) + phosphoenolpyruvate <-> UDP-N-acetyl-3-O-(1-carboxylatovinyl)-alpha-D-glucosamine + phosphate  (intracellular)
   Genes: Amet_0358 or Amet_2878 or Amet_4753 or MetaCyc_GI5P_2925_MONOMER or MetaCyc_GI5P_4890_MONOMER or MetaCyc_GI5P_375_MONOMER

15. UDP-N-acetyl-D-glucosamine:N-acetyl-alpha-D-muramyl(oyl-L-Ala-gamma-D-Glu-L-Lys-D-Ala-D-Ala)-diphosphoundecaprenol 4-beta-N-acetylglucosaminlytransferase (MNXR55984_i), EC 2.4.1.227
   H(+) + undecaprenyldiphosphonato-N-acetyl-(N-acetylglucosaminyl)muramoyl-L-alanyl-gamma-D-glutamyl-L-lysyl-D-alanyl-D-alanine + UDP <-> undecaprenyldiphosphonato-N-acetylmuramoyl-L-alanyl-D-gamma-glutamyl-L-lysyl-D-alanyl-D-alanine + UDP-N-acetyl-alpha-D-glucosamine(2-)  (intracellular)
   Genes: Amet_2879 or MetaCyc_GI5P_2926_MONOMER

16. [poly-N-acetyl-D-glucosaminyl-(1->4)-(N-acetyl-D-muramoylpentapeptide)]-diphosphoundecaprenol:[N-acetyl-D-glucosaminyl-(1->4)-N-acetyl-D-muramoylpentapeptide]-diphosphoundecaprenol polysaccharidetransferase (MNXR59664_i), EC 2.4.1.129
   [GlcNAc-(1->4)-Mur2Ac(oyl-L-Ala-g-D-Glu-A2pm-D-Ala-D-Ala)]n-diphosphoundecaprenol + Undecaprenyl diphosphate <-> [GlcNAc-(1->4)-Mur2Ac(oyl-L-Ala-g-D-Glu-A2pm-D-Ala-D-Ala)]n-diphosphoundecaprenol + N-acetylmuramoyl-L-alanyl-D-glutamyl-meso-2,6-diaminopimelyl-D-alanyl-D-alanine-diphosphoundecaprenyl-N-acetylglucosamine  (intracellular)
   Genes: Amet_0335 or Amet_2473